One subsystem of rFASTCORMICS_Mouse_brain (BaloniLab/iMiceBrain), a genome-scale metabolic model of Mus musculus: 24 reactions and 28 genes.

1. L-Phenylalanine:2-oxoglutarate aminotransferase, mitochondria, EC 2.6.1.1, 2.6.1.5, 2.6.1.57, 2.6.1.9
   2-Oxoglutarate + L-Phenylalanine ⇌ L-Glutamate + Keto-Phenylpyruvate  (mitochondrion)
   Genes: Tat or Got2

2. L-Phenylalanine carboxy-lyase, EC 4.1.1.28, 4.1.1.53
   Proton + L-Phenylalanine → Carbon Dioxide + 2-Phenylethanaminium  (cytoplasm)
   Genes: Ddc

3. Phenethylamine oxidase, EC 1.4.3.21, 1.4.3.22, 1.4.3.4, 1.4.3.6
   Water + Oxygen + 2-Phenylethanaminium → Hydrogen Peroxide + Ammonium + Phenylacetaldehyde  (cytoplasm)
   Genes: Maob or Maoa or Aoc1 or Aoc2

4. Aldehyde dehydrogenase (phenylacetaldehyde, NAD), EC 1.2.1.39, 1.2.1.5
   Water + Nicotinamide Adenine Dinucleotide + Phenylacetaldehyde → 2 Proton + Nicotinamide Adenine Dinucleotide - Reduced + Phenylacetate  (cytoplasm)
   Genes: Aldh3b1 or Aldh3a1 or Aldh3b3 or Aldh3b2 or Aldh1a3

5. Aldehyde dehydrogenase (phenylacetaldehyde, NADP), EC 1.2.1.19, 1.2.1.5
   Water + Nicotinamide Adenine Dinucleotide Phosphate + Phenylacetaldehyde ⇌ 2 Proton + Nicotinamide Adenine Dinucleotide Phosphate - Reduced + Phenylacetate  (cytoplasm)
   Genes: Aldh3b1 or Aldh3a1 or Aldh3b3 or Aldh3b2 or Aldh1a3

6. Phenylacetate Coenzyme A Ligase, Mitochondrial
   Coenzyme A + Adenosine Triphosphate + Phenylacetate → Adenosine Monophosphate + Diphosphate + Phenylacetyl Coenzyme A  (mitochondrion)

7. Glycine N-phenylacetyltransferase, EC 2.3.1.13, 2.3.1.192
   Glycine + Phenylacetyl Coenzyme A ⇌ Proton + Coenzyme A + Phenylacetylglycine  (mitochondrion)
   Genes: Glyat

8. Phenylalanine transaminase, EC 2.6.1.1, 2.6.1.5, 2.6.1.57, 2.6.1.9
   2-Oxoglutarate + L-Phenylalanine ⇌ L-Glutamate + Keto-Phenylpyruvate  (cytoplasm)
   Genes: Got1

9. L-Tyrosine, Tetrahydrobiopterin:Oxygen Oxidoreductase (3-Hydroxylating)
   Oxygen + 5,6,7,8-Tetrahydrobiopterin + L-Tyrosine → Water + L-Dopa + 6,7-Dihydrobiopterin  (cytoplasm)
   Genes: Th

10. L-Metanephrine:Oxygen Oxidoreductase (Deaminating) (Flavin-Containing)
   Water + Oxygen + Metanephrine → Hydrogen Peroxide + 3-Methoxy-4-Hydroxyphenylglycolaldehyde + Methylammonium  (cytoplasm)
   Genes: Maob or Maoa

11. Catechol O-Methyltransferase
   S-Adenosyl-L-Methionine + 3,4-Dihydroxymandelate ⇌ Proton + S-Adenosyl-L-Homocysteine + 3-Methoxy-4-Hydroxymandelate  (cytoplasm)
   Genes: Comt or Tomt

12. 4-Coumarate:Coa Ligase (AMP-Forming), EC 6.2.1.12
   Adenosine Triphosphate + Coenzyme A + Trans-4-Coumarate → Adenosine Monophosphate + Diphosphate + P-Coumaroyl Coenzyme A  (cytoplasm)

13. HMR 6785
   Water + Nicotinamide Adenine Dinucleotide + Coenzyme A + P-Coumaroyl Coenzyme A → Proton + Nicotinamide Adenine Dinucleotide - Reduced + Acetyl Coenzyme A + 4-Hydroxybenzoyl Coenzyme A  (cytoplasm)

14. 4-Hydroxybenzoyl Coenzyme A Hydrolase
   Water + 4-Hydroxybenzoyl Coenzyme A → Proton + Coenzyme A + 4-Hydroxybenzoate  (cytoplasm)

15. Aldehyde dehydrogenase  4 hydroxyphenylacetaldehyde  NAD, EC 1.2.1.53
   Water + Nicotinamide Adenine Dinucleotide + (4-Hydroxyphenyl)Acetaldehyde → 2 Proton + Nicotinamide Adenine Dinucleotide - Reduced + 4-Hydroxyphenylacetate  (cytoplasm)
   Genes: Aldh3b1 or Aldh3a1 or Aldh3b3 or Aldh3b2 or Aldh1a3

16. Thyroxine 5'-Deiodinase
   Nicotinamide Adenine Dinucleotide Phosphate + Iodide + 3,3-Diiodo-L-Thyronine ⇌ Nicotinamide Adenine Dinucleotide Phosphate - Reduced + 3,3,5-Triiodo-L-Thyronine  (cytoplasm)
   Genes: Dio3 or Dio2 or Dio1

17. L-Thyroxine Iodohydrolase (Reducing)
   Nicotinamide Adenine Dinucleotide Phosphate + Iodide + 3,3,5-Triiodo-L-Thyronine ⇌ Nicotinamide Adenine Dinucleotide Phosphate - Reduced + L-Thyroxine  (cytoplasm)
   Genes: Dio2 or Dio1

18. Thyroxine 5'-Deiodinase
   Nicotinamide Adenine Dinucleotide Phosphate + Iodide + 3,3-Diiodo-L-Thyronine ⇌ Nicotinamide Adenine Dinucleotide Phosphate - Reduced + 3,3',5'-Triiodothyronine  (cytoplasm)
   Genes: Dio2 or Dio1

19. HMR 6838
   3'-Phosphoadenylyl Sulfate + 3,3',5'-Triiodothyronine → Proton + Adenosine 3,5-Bismonophosphate + Triiodothyronine Sulfate  (cytoplasm)
   Genes: Sult1b1 or Sult1c2 or Sult1a1

20. Steryl-Sulfatase
   Water + Triiodothyronine Sulfate → Proton + Sulfate + 3,3',5'-Triiodothyronine  (cytoplasm)
   Genes: Sts

21. HMR 6844
   3'-Phosphoadenylyl Sulfate + 3,5-Diiodo-L-Thyronine → Proton + Adenosine 3,5-Bismonophosphate + 3,5-Diiodo-L-Thyronine 4-O-Sulfate  (cytoplasm)
   Genes: Sult1b1 or Sult1c2 or Sult1a1

22. HMR 6850
   3'-Phosphoadenylyl Sulfate + 3-Monoiodo-L-Thyronine → Proton + Adenosine 3,5-Bismonophosphate + 3-Monoiodo-L-Thyronine 4-O-Sulfate  (cytoplasm)
   Genes: Sult1b1 or Sult1c2 or Sult1a1

23. L-Phenylalanine:Oxygen Oxidoreductase (Decarboxylating)
   Oxygen + L-Phenylalanine → Water + Carbon Dioxide + 2-Phenylacetamide  (cytoplasm)
   Genes: Prdx6 or Epx or Pxdn or Lpo

24. 2-Phenylacetamide Amidohydrolase
   Water + 2-Phenylacetamide → Ammonium + Phenylacetate  (cytoplasm)

Subsystem: Phenylalanine metabolism